. (ModelSEED/MicrobiomeNotebooks): Glycine, serine and threonine metabolism
Organism: Veillonella dispar ATCC 17748
16 reactions and 18 genes.
The model file names no subsystems; reactions are grouped by the subsystem or pathway that their identifiers have in BiGG, VMH, KEGG or MetaCyc, so a group may be only a fragment of its pathway.

1. dihydrolipoylprotein:NAD+ oxidoreductase (rxn06493_c0), EC 1.8.1.4
   NAD + Dihydrolipolprotein ⇌ NADH + H+ + Lipoylprotein  (cytosol)
   Genes: NBPJEL_02195

2. ATP:L-aspartate 4-phosphotransferase (rxn00337_c0), EC 2.7.2.4
   ATP + L-Aspartate ⇌ ADP + 4-Phospho-L-aspartate  (cytosol)
   Genes: NBPJEL_03775

3. L-Aspartate-4-semialdehyde:NADP+ oxidoreductase (phosphorylating) (rxn01643_c0), EC 1.2.1.11
   NADPH + H+ + 4-Phospho-L-aspartate → NADP + Phosphate + L-Aspartate4-semialdehyde  (cytosol)
   Genes: NBPJEL_05015

4. L-Homoserine:NAD+ oxidoreductase (rxn01301_c0), EC 1.1.1.3
   NAD + L-Homoserine ⇌ NADH + H+ + L-Aspartate4-semialdehyde  (cytosol)
   Genes: NBPJEL_05165

5. L-Homoserine:NADP+ oxidoreductase (rxn01302_c0), EC 1.1.1.3
   NADP + L-Homoserine ⇌ NADPH + H+ + L-Aspartate4-semialdehyde  (cytosol)
   Genes: NBPJEL_05165

6. ATP:(R)-glycerate 3-phosphotransferase (rxn01102_c0), EC 2.7.1.31
   ATP + Glycerate → ADP + H+ + 3-Phosphoglycerate  (cytosol)
   Genes: NBPJEL_00070

7. 3-Phospho-D-glycerate:NAD+ 2-oxidoreductase (rxn01101_c0), EC 1.1.1.95
   NAD + 3-Phosphoglycerate ⇌ NADH + H+ + 3-Phosphonooxypyruvate  (cytosol)
   Genes: NBPJEL_01180 or NBPJEL_02950

8. ATP:L-homoserine O-phosphotransferase (rxn01300_c0), EC 2.7.1.39
   ATP + L-Homoserine → ADP + H+ + O-Phospho-L-homoserine  (cytosol)
   Genes: NBPJEL_05160

9. O-phospho-L-homoserine phosphate-lyase (adding water;L-threonine-forming) (rxn01069_c0), EC 4.2.3.1, 4.2.99.2
   H2O + O-Phospho-L-homoserine → Phosphate + L-Threonine  (cytosol)
   Genes: NBPJEL_02935

10. L-threonine ammonia-lyase (2-oxobutanoate-forming) (rxn00737_c0), EC 4.3.1.19
   L-Threonine → NH3 + 2-Oxobutyrate  (cytosol)
   Genes: NBPJEL_07655

11. choline dehydrogenase (rxn10770_c0), EC 1.1.1.1
   NAD + Choline ⇌ NADH + H+ + Betaine aldehyde  (cytosol)
   Genes: NBPJEL_08755 or NBPJEL_08975

12. D-Glycerate:NADP+ 2-oxidoreductase (rxn01013_c0), EC 1.1.1.79, 1.1.1.81
   NADP + Glycerate → NADPH + H+ + Hydroxypyruvate  (cytosol)

13. L-Serine:glyoxylate aminotransferase (rxn00424_c0), EC 2.6.1.45
   Glyoxalate + L-Serine ⇌ Glycine + Hydroxypyruvate  (cytosol)
   Genes: NBPJEL_00130

14. 5,10-Methylenetetrahydrofolate:glycine hydroxymethyltransferase (rxn00692_c0), EC 2.1.2.1
   H2O + Glycine + 5-10-Methylenetetrahydrofolate ⇌ L-Serine + Tetrahydrofolate  (cytosol)
   Genes: NBPJEL_03950

15. L-serine ammonia-lyase (rxn00165_c0), EC 4.2.1.13, 4.3.1.17, 4.3.1.19
   L-Serine → NH3 + Pyruvate  (cytosol)
   Genes: NBPJEL_07655 or (NBPJEL_08155 and NBPJEL_08150)

16. L-serine hydro-lyase [adding 1-C-(indol-3-yl)glycerol 3-phosphate; L-tryptophan and glyceraldehyde-3-phosphate-forming] (rxn01964_c0), EC 4.2.1.20
   L-Serine + Indoleglycerol phosphate → H2O + L-Tryptophan + Glyceraldehyde3-phosphate  (cytosol)
   Genes: NBPJEL_00805 and NBPJEL_00810

Genes: NBPJEL_07655, NBPJEL_08155, NBPJEL_08150, NBPJEL_02195, NBPJEL_03775, NBPJEL_00070, NBPJEL_03950, NBPJEL_05165, NBPJEL_05015, NBPJEL_00130, NBPJEL_05160, NBPJEL_02935, NBPJEL_01180, NBPJEL_02950, NBPJEL_08755, NBPJEL_08975, NBPJEL_00805, NBPJEL_00810